One subsystem of Path2Models BMID000000141940, a genome-scale metabolic model of Clostridium botulinum A str. ATCC 3502: 31 reactions and 54 genes.
The model assigns no subsystems; reactions are grouped by the KEGG pathway of their KEGG reaction, so a group may be only a fragment of its pathway. Arrows are two-way because the pipeline did not curate directions.

1. (S)-malate hydro-lyase (fumarate-forming), EC 4.2.1.2
   H2O + fumarate(2-) <=> (S)-malate  (intracellular)
   Genes: CBO_RS17025 [CBO3441] or CBO_RS17030 [CBO3442] or MetaCyc_GJ72_3574_MONOMER or MetaCyc_GJ72_3575_MONOMER

2. (S)-malate:NAD+ oxidoreductase (decarboxylating), EC 1.1.1.38, 1.1.1.39, 1.1.1.40, 4.1.1.3
   NAD(+) + (S)-malate <=> NADH(2-) + CO(2) + pyruvate  (intracellular)
   Genes: CBO_RS01225 [CBO0210] or CBO_RS01405 [CBO0246] or MetaCyc_GJ72_259_MONOMER

3. pyruvate:thiamin diphosphate acetaldehydetransferase (decarboxylating), EC 1.2.4.1, 2.2.1.6, 4.1.1.1
   H(+) + H(+) + pyruvate + Thiamine diphosphate <=> CO(2) + 2-Hydroxyethyl-ThPP  (intracellular)
   Genes: pdhA [CBO1630] or CBO_RS08055 [CBO1631] or lpdA [CBO0700] or CBO_RS08065 [CBO1633] or lpdA [CBO1634]

4. R03270, EC 1.2.4.1
   H(+) + [Dihydrolipoyllysine-residue acetyltransferase] S-acetyldihydrolipoyllysine + Thiamine diphosphate <=> 2-Hydroxyethyl-ThPP + Enzyme N6-(lipoyl)lysine  (intracellular)
   Genes: pdhA [CBO1630] or CBO_RS08055 [CBO1631] or lpdA [CBO0700] or CBO_RS08065 [CBO1633] or lpdA [CBO1634]

5. enzyme N6-(dihydrolipoyl)lysine:NAD+ oxidoreductase, EC 1.8.1.4
   H(+) + NADH(2-) + Enzyme N6-(lipoyl)lysine <=> dihydrolipoylprotein + NAD(+)  (intracellular)
   Genes: lpdA [CBO0700] or lpdA [CBO1634] or CBO_RS16925 [CBO3421] or CBO_RS16930 [CBO3422] or CBO_RS16935 [CBO3423] or CBO_RS16940 [CBO3424] or pdhA [CBO1630] or CBO_RS08055 [CBO1631] or CBO_RS08065 [CBO1633]

6. acetyl-CoA:enzyme N6-(dihydrolipoyl)lysine S-acetyltransferase, EC 2.3.1.12
   dihydrolipoylprotein + acetyl-CoA(4-) <=> CoA + [Dihydrolipoyllysine-residue acetyltransferase] S-acetyldihydrolipoyllysine  (intracellular)
   Genes: CBO_RS08065 [CBO1633] or lpdA [CBO0700] or pdhA [CBO1630] or CBO_RS08055 [CBO1631] or lpdA [CBO1634]

7. Acetaldehyde:NAD+ oxidoreductase, EC 1.17.1.4, 1.2.1.18, 1.2.1.19, 1.2.1.21, 1.2.1.22, 1.2.1.24, 1.2.1.28, 1.2.1.3, 1.2.1.31, 1.2.1.32, 1.2.1.36, 1.2.1.39, 1.2.1.41, 1.2.1.46, 1.2.1.47, 1.2.1.48, 1.2.1.5, 1.2.1.69, 1.2.1.8, 1.5.1.12
   H2O + acetaldehyde + NAD(+) <=> 2 H(+) + NADH(2-) + acetate  (intracellular)
   Genes: CBO_RS05595 [CBO1099] or MetaCyc_GJ72_2171_MONOMER or MetaCyc_GJ72_2182_MONOMER

8. ATP:acetate phosphotransferase, EC 2.7.2.1, 2.7.2.15
   acetyl phosphate(2-) + ADP <=> acetate + ATP  (intracellular)
   Genes: CBO_RS12025 [CBO2458] or MetaCyc_GJ72_2532_MONOMER

9. Acetaldehyde:NADP+ oxidoreductase, EC 1.2.1.3, 1.2.1.4, 1.2.1.5
   H2O + NADP(+) + acetaldehyde <=> 2 H(+) + acetate + NADPH  (intracellular)
   Genes: CBO_RS05595 [CBO1099] or MetaCyc_GJ72_2171_MONOMER

10. diphosphate:acetate phosphotransferase, EC 2.7.2.12
   acetyl phosphate(2-) + phosphate <=> diphosphate(3-) + acetate  (intracellular)
   Genes: CBO_RS12025 [CBO2458]

11. Acetate:CoA ligase (ADP-forming), EC 6.2.1.13
   CoA + acetate + ATP <=> acetyl-CoA(4-) + ADP + phosphate  (intracellular)
   Genes: MetaCyc_GJ72_1397_MONOMER

12. Acetyl-CoA:acetyl-CoA C-acetyltransferase, EC 2.3.1.16, 2.3.1.9
   CoA + acetoacetyl-CoA(4-) <=> 2 acetyl-CoA(4-)  (intracellular)
   Genes: CBO_RS15725 [CBO3200]

13. acetaldehyde:NAD+ oxidoreductase (CoA-acetylating), EC 1.2.1.10
   H(+) + NADH(2-) + acetyl-CoA(4-) <=> CoA + acetaldehyde + NAD(+)  (intracellular)
   Genes: adhE [CBO0345] or CBO_RS10300 [CBO2108] or MetaCyc_GJ72_2171_MONOMER or MetaCyc_GJ72_2182_MONOMER

14. (S)-Lactate:NAD+ oxidoreductase, EC 1.1.1.27
   H(+) + NADH(2-) + pyruvate <=> (S)-lactate + NAD(+)  (intracellular)
   Genes: CBO_RS07540 [CBO1519] or MetaCyc_GJ72_1579_MONOMER

15. (S)-Lactate:ferricytochrome-c 2-oxidoreductase, EC 1.1.2.3
   2 H(+) + pyruvate + 2 ferrocytochrome c <=> (S)-lactate + 2 ferricytochrome c  (intracellular)
   Genes: CBO_RS07540 [CBO1519]

16. (S)-Lactate:oxaloacetate oxidoreductase, EC 1.1.99.7
   pyruvate + (S)-malate <=> (S)-lactate + oxaloacetate  (intracellular)
   Genes: CBO_RS07540 [CBO1519]

17. Pyruvate:carbon-dioxide ligase (ADP-forming), EC 6.4.1.1
   pyruvate + ATP + bicarbonate <=> H(+) + oxaloacetate + ADP + phosphate  (intracellular)
   Genes: CBO_RS16380 [CBO3312] or MetaCyc_GJ72_3436_MONOMER

18. oxaloacetate carboxy-lyase (pyruvate-forming), EC 1.1.1.38, 1.1.1.40, 4.1.1.-, 4.1.1.3
   H(+) + oxaloacetate <=> CO(2) + pyruvate  (intracellular)
   Genes: CBO_RS16380 [CBO3312]

19. pyruvate:ferredoxin 2-oxidoreductase (CoA-acetylating), EC 1.2.7.-, 1.2.7.1
   H(+) + CO(2) + reduced ferredoxin + acetyl-CoA(4-) <=> CoA + oxidized ferredoxin + pyruvate  (intracellular)
   Genes: nifJ [CBO1192] or nifJ [CBO2760] or lpdA [CBO0700] or pdhA [CBO1630] or CBO_RS08055 [CBO1631] or CBO_RS08065 [CBO1633] or lpdA [CBO1634] or cutC [CBO2118] or hypD [CBO3183] or pflB [CBO3216] or MetaCyc_GJ72_3553_MONOMER

20. ATP:pyruvate 2-O-phosphotransferase, EC 2.7.1.40
   pyruvate + ATP <=> H(+) + ADP + phosphoenolpyruvate  (intracellular)
   Genes: pyk [CBO3372] or CBO_RS12650 [CBO2582] or MetaCyc_GJ72_3500_MONOMER

21. ATP:pyruvate,phosphate phosphotransferase, EC 2.7.9.1
   pyruvate + ATP + phosphate <=> H(+) + diphosphate(3-) + AMP + phosphoenolpyruvate  (intracellular)
   Genes: ppdK [CBO2942] or MetaCyc_GJ72_3037_MONOMER

22. ATP:pyruvate,water phosphotransferase, EC 2.7.9.2
   H2O + pyruvate + ATP <=> 2 H(+) + AMP + phosphoenolpyruvate + phosphate  (intracellular)
   Genes: CBO_RS12650 [CBO2582] or pyk [CBO3372] or MetaCyc_GJ72_2664_MONOMER

23. NTP:pyruvate O2-phosphotransferase, EC 2.7.1.40
   pyruvate + ribonucleoside triphosphate <=> ribonucleoside diphosphate + phosphoenolpyruvate  (intracellular)
   Genes: pyk [CBO3372] or CBO_RS12650 [CBO2582]

24. ATP:oxaloacetate carboxy-lyase (transphosphorylating;phosphoenolpyruvate-forming), EC 4.1.1.49
   CO(2) + ADP + phosphoenolpyruvate <=> ATP + oxaloacetate  (intracellular)

25. (S)-malate:NAD+ oxidoreductase, EC 1.1.1.299, 1.1.1.37, 1.1.1.38
   H(+) + NADH(2-) + oxaloacetate <=> NAD(+) + (S)-malate  (intracellular)
   Genes: MetaCyc_GJ72_1579_MONOMER

26. (S)-Malate:NADP+ oxidoreductase(oxaloacetate-decarboxylating), EC 1.1.1.38, 1.1.1.39, 1.1.1.40, 4.1.1.3
   CO(2) + pyruvate + NADPH <=> NADP(+) + (S)-malate  (intracellular)
   Genes: MetaCyc_GJ72_296_MONOMER

27. acetyl-CoA:glyoxylate C-acetyltransferase (thioester-hydrolysing, carboxymethyl-forming), EC 2.3.3.9, 4.1.3.2
   H2O + acetyl-CoA(4-) + glyoxylate <=> H(+) + CoA + (S)-malate  (intracellular)

28. (R)-Lactate:NAD+ oxidoreductase, EC 1.1.1.28
   H(+) + NADH(2-) + pyruvate <=> (R)-lactate + NAD(+)  (intracellular)
   Genes: CBO_RS16235 [CBO3283] or CBO_RS16240 [CBO3284] or MetaCyc_GJ72_3406_MONOMER or MetaCyc_GJ72_3407_MONOMER

29. Acetyl-CoA:formate C-acetyltransferase, EC 1.97.1.4, 2.3.1.54
   CoA + pyruvate <=> acetyl-CoA(4-) + formate  (intracellular)
   Genes: cutC [CBO2118] or hypD [CBO3183] or pflB [CBO3216] or lpdA [CBO0700] or pdhA [CBO1630] or CBO_RS08055 [CBO1631] or CBO_RS08065 [CBO1633] or lpdA [CBO1634] or MetaCyc_GJ72_2181_MONOMER or MetaCyc_GJ72_3287_MONOMER or MetaCyc_GJ72_3320_MONOMER

30. acetyl-CoA:phosphate acetyltransferase, EC 2.3.1.8
   CoA + acetyl phosphate(2-) <=> acetyl-CoA(4-) + phosphate  (intracellular)
   Genes: CBO_RS10295 [CBO2107] or pta [CBO2459] or MetaCyc_GJ72_2533_MONOMER

31. Acetyl-CoA:carbon-dioxide ligase (ADP-forming), EC 6.4.1.2
   H(+) + malonyl-CoA(5-) + ADP + phosphate <=> acetyl-CoA(4-) + ATP + bicarbonate  (intracellular)
   Genes: CBO_RS17865 [CBO3594] or accD [CBO3595] or CBO_RS17875 [CBO3596] or accB [CBO3598]

Genes: CBO_RS05595, MetaCyc_GJ72_2171_MONOMER, MetaCyc_GJ72_2182_MONOMER, pdhA, CBO_RS08055, lpdA, CBO_RS08065, CBO_RS07540, MetaCyc_GJ72_1579_MONOMER, pyk, CBO_RS12650, MetaCyc_GJ72_3500_MONOMER, CBO_RS16925, CBO_RS16930, CBO_RS16935, CBO_RS16940, CBO_RS17025, CBO_RS17030, MetaCyc_GJ72_3574_MONOMER, MetaCyc_GJ72_3575_MONOMER, CBO_RS16380, MetaCyc_GJ72_3436_MONOMER, CBO_RS15725, adhE, CBO_RS10300, CBO_RS10295, pta, MetaCyc_GJ72_2533_MONOMER, CBO_RS12025, MetaCyc_GJ72_2532_MONOMER, ppdK, MetaCyc_GJ72_3037_MONOMER, MetaCyc_GJ72_2664_MONOMER, CBO_RS16235, CBO_RS16240, MetaCyc_GJ72_3406_MONOMER, MetaCyc_GJ72_3407_MONOMER, CBO_RS01225, CBO_RS01405, MetaCyc_GJ72_259_MONOMER, cutC, hypD, pflB, MetaCyc_GJ72_2181_MONOMER, MetaCyc_GJ72_3287_MONOMER, MetaCyc_GJ72_3320_MONOMER, CBO_RS17865, accD, CBO_RS17875, accB, nifJ, MetaCyc_GJ72_3553_MONOMER, MetaCyc_GJ72_296_MONOMER, MetaCyc_GJ72_1397_MONOMER

Subsystem: Pyruvate metabolism